Methionine Biosynthesis in an organism or community that the file does not name
Subsystem of 2015_07_20_model (marichards/methanococcus), a genome-scale metabolic model of an organism or community that the file does not name. It holds 10 reactions and 7 genes.

reaction | equation | compartment | EC | gene rule | PMID
O-Acetyl-L-homoserine acetate-lyase (adding methanethiol) | O-Acetyl-L-homoserine + H2S2O3 + Reduced thioredoxin -> Oxidized thioredoxin + Homocysteine + Sulfite + Acetate | cytosol | 2.5.1.49 | mmp0012 | -
5-Methyltetrahydropteroyltri-L-glutamate:L-homocysteine | Homocysteine + 5-Methyltetrahydropteroyltri-L-glutamate <-> L-Methionine + Tetrahydropteroyltri-L-glutamate | cytosol | 2.1.1.14 | mmp0401 | -
ATP:L-methione S-adenosyltransferase | L-Methionine + H2O + ATP -> Phosphate + PPi + S-Adenosyl-L-methionine | cytosol | 2.5.1.6 | mmp1640 | -
Homocysteine Synthesis | L-Aspartate4-semialdehyde + H2S + H2 <-> Homocysteine + H2O | cytosol | - | mmp1358 and mmp1359 | -
Methionine Synthase | Homocysteine + 5-Methyl-H4MPT -> L-Methionine + H4MPT | cytosol | - | - | -
L-Homoserine:NADP+ oxidoreductase | H + NADPH + L-Aspartate4-semialdehyde -> NADP + L-Homoserine | cytosol | 1.1.1.3 | mmp1702 | -
ATP:L-homoserine O-phosphotransferase | L-Homoserine + ATP <-> ADP + O-Phospho-L-homoserine | cytosol | 2.7.1.39 | mmp0295 | -
O-Acetyl-L-homoserine acetate-lyase (adding methanethiol) | O-Acetyl-L-homoserine + H2S -> H + Homocysteine + Acetate | cytosol | 2.5.1.49, 4.2.99.8, 4.2.99.10 | mmp0012 | -
L-Homoserine:NAD+ oxidoreductase | H + NADH + L-Aspartate4-semialdehyde -> NAD + L-Homoserine | cytosol | 1.1.1.3 | mmp1702 | -
O-Succinyl-L-homoserine succinate-lyase (adding cysteine) | H2S + O-Succinyl-L-homoserine -> H + Homocysteine + Succinate | cytosol | 2.5.1.48, 4.2.99.9, 2.5.1.- | mmp0012 | -

Genes: mmp0012, mmp0401, mmp1702, mmp0295, mmp1640, mmp1358, mmp1359